reduced_model_S3 (LewisLabUCSD/iCHO3K): TRANSPORT, EXTRACELLULAR (part 6 of 6)
Organism: an organism or community that the file does not name
990 reactions and 223 genes.

840. L-serine/L-threonine Na-dependent exchange (Ser-L in)
   l-threonine [cytosol] + sodium [extracellular space] + l-serine [extracellular space] -> l-serine [cytosol] + sodium [cytosol] + l-threonine [extracellular space]
   Genes: Slc1a5

841. Amino Acid-Polyamine-Organocation (APC) TCDB:2.A.3.8.1
   l-valine [cytosol] + l-serine [extracellular space] <-> l-serine [cytosol] + l-valine [extracellular space]
   Genes: Slc7a5

842. Amino Acid-Polyamine-Organocation (APC) TCDB:2.A.3.8.1
   l-threonine [cytosol] + l-serine [extracellular space] <-> l-serine [cytosol] + l-threonine [extracellular space]
   Genes: Slc7a5

843. Y+LAT2 Utilized transport
   l-serine [cytosol] + sodium [extracellular space] + l-tryptophan [extracellular space] -> l-tryptophan [cytosol] + sodium [cytosol] + l-serine [extracellular space]
   Genes: Slc7a6 and Slc3a2

844. Y+LAT2 Utilized transport
   l-tryptophan [cytosol] + sodium [extracellular space] + l-serine [extracellular space] -> l-serine [cytosol] + sodium [cytosol] + l-tryptophan [extracellular space]
   Genes: Slc7a6 and Slc3a2

845. Y+LAT2 Utilized transport
   l-serine [cytosol] + sodium [extracellular space] + l-tyrosine [extracellular space] -> l-tyrosine [cytosol] + sodium [cytosol] + l-serine [extracellular space]
   Genes: Slc7a6 and Slc3a2

846. Y+LAT2 Utilized transport
   l-tyrosine [cytosol] + sodium [extracellular space] + l-serine [extracellular space] -> l-serine [cytosol] + sodium [cytosol] + l-tyrosine [extracellular space]
   Genes: Slc7a6 and Slc3a2

847. Y+LAT2 Utilized transport
   l-serine [cytosol] + sodium [extracellular space] + l-proline [extracellular space] -> l-proline [cytosol] + sodium [cytosol] + l-serine [extracellular space]
   Genes: Slc7a6 and Slc3a2

848. Amino Acid-Polyamine-Organocation (APC) TCDB:2.A.3.8.1
   l-proline [cytosol] + l-tyrosine [extracellular space] <-> l-tyrosine [cytosol] + l-proline [extracellular space]
   Genes: Slc7a5

849. Amino Acid-Polyamine-Organocation (APC) TCDB:2.A.3.8.1
   l-valine [cytosol] + l-proline [extracellular space] <-> l-proline [cytosol] + l-valine [extracellular space]
   Genes: Slc7a5 and Slc3a2

850. Amino Acid-Polyamine-Organocation (APC) TCDB:2.A.3.8.1
   l-threonine [cytosol] + l-proline [extracellular space] <-> l-proline [cytosol] + l-threonine [extracellular space]
   Genes: Slc7a5 and Slc3a2

851. Y+LAT2 Utilized transport
   l-proline [cytosol] + sodium [extracellular space] + l-serine [extracellular space] -> l-serine [cytosol] + sodium [cytosol] + l-proline [extracellular space]
   Genes: Slc7a6 and Slc3a2

852. Y+LAT2 Utilized transport
   l-tryptophan [cytosol] + sodium [extracellular space] + l-proline [extracellular space] -> l-proline [cytosol] + sodium [cytosol] + l-tryptophan [extracellular space]
   Genes: Slc7a6 and Slc3a2

853. Y+LAT2 Utilized transport
   l-proline [cytosol] + sodium [extracellular space] + l-tryptophan [extracellular space] -> l-tryptophan [cytosol] + sodium [cytosol] + l-proline [extracellular space]
   Genes: Slc7a6 and Slc3a2

854. Y+LAT2 Utilized transport
   l-tyrosine [cytosol] + sodium [extracellular space] + l-proline [extracellular space] -> l-proline [cytosol] + sodium [cytosol] + l-tyrosine [extracellular space]
   Genes: Slc7a6 and Slc3a2

855. Y+LAT2 Utilized transport
   l-proline [cytosol] + sodium [extracellular space] + l-tyrosine [extracellular space] -> l-tyrosine [cytosol] + sodium [cytosol] + l-proline [extracellular space]
   Genes: Slc7a6 and Slc3a2

856. Y+LAT2 Utilized transport
   l-valine [cytosol] + sodium [extracellular space] + l-proline [extracellular space] -> l-proline [cytosol] + sodium [cytosol] + l-valine [extracellular space]
   Genes: Slc7a6 and Slc3a2

857. Y+LAT2 Utilized transport
   l-proline [cytosol] + sodium [extracellular space] + l-valine [extracellular space] -> l-valine [cytosol] + sodium [cytosol] + l-proline [extracellular space]
   Genes: Slc7a6 and Slc3a2

858. Y+LAT2 Utilized transport
   l-threonine [cytosol] + sodium [extracellular space] + l-proline [extracellular space] -> l-proline [cytosol] + sodium [cytosol] + l-threonine [extracellular space]
   Genes: Slc7a6 and Slc3a2

859. Y+LAT2 Utilized transport
   l-proline [cytosol] + sodium [extracellular space] + l-threonine [extracellular space] -> l-threonine [cytosol] + sodium [cytosol] + l-proline [extracellular space]
   Genes: Slc7a6 and Slc3a2

860. Amino Acid-Polyamine-Organocation (APC) TCDB:2.A.3.8.1
   l-threonine [cytosol] + l-tryptophan [extracellular space] <-> l-tryptophan [cytosol] + l-threonine [extracellular space]
   Genes: Slc7a5

861. L-threonine via sodium symport
   sodium [extracellular space] + l-threonine [extracellular space] -> l-threonine [cytosol] + sodium [cytosol]
   Genes: Slc38a1 or Slc38a2 or Slc38a4

862. Amino Acid-Polyamine-Organocation (APC) TCDB:2.A.3.8.1
   l-threonine [cytosol] + l-tyrosine [extracellular space] <-> l-tyrosine [cytosol] + l-threonine [extracellular space]
   Genes: Slc7a5

863. Amino Acid-Polyamine-Organocation (APC) TCDB:2.A.3.8.1
   l-threonine [cytosol] + l-valine [extracellular space] <-> l-valine [cytosol] + l-threonine [extracellular space]
   Genes: Slc7a5 and Slc3a2

864. Y+LAT2 Utilized transport
   l-tryptophan [cytosol] + sodium [extracellular space] + l-threonine [extracellular space] -> l-threonine [cytosol] + sodium [cytosol] + l-tryptophan [extracellular space]
   Genes: Slc7a6 and Slc3a2

865. Y+LAT2 Utilized transport
   l-threonine [cytosol] + sodium [extracellular space] + l-tryptophan [extracellular space] -> l-tryptophan [cytosol] + sodium [cytosol] + l-threonine [extracellular space]
   Genes: Slc7a6 and Slc3a2

866. Y+LAT2 Utilized transport
   l-tyrosine [cytosol] + sodium [extracellular space] + l-threonine [extracellular space] -> l-threonine [cytosol] + sodium [cytosol] + l-tyrosine [extracellular space]
   Genes: Slc7a6 and Slc3a2

867. Y+LAT2 Utilized transport
   l-threonine [cytosol] + sodium [extracellular space] + l-phenylalanine [extracellular space] -> l-phenylalanine [cytosol] + sodium [cytosol] + l-threonine [extracellular space]
   Genes: Slc7a6 and Slc3a2

868. Y+LAT2 Utilized transport
   l-valine [cytosol] + sodium [extracellular space] + l-threonine [extracellular space] -> l-threonine [cytosol] + sodium [cytosol] + l-valine [extracellular space]
   Genes: Slc7a6 and Slc3a2

869. Y+LAT2 Utilized transport
   l-threonine [cytosol] + sodium [extracellular space] + l-tyrosine [extracellular space] -> l-tyrosine [cytosol] + sodium [cytosol] + l-threonine [extracellular space]
   Genes: Slc7a6 and Slc3a2

870. Y+LAT2 Utilized transport
   l-lysinium(1+) [cytosol] + sodium [extracellular space] + l-threonine [extracellular space] -> l-threonine [cytosol] + sodium [cytosol] + l-lysinium(1+) [extracellular space]
   Genes: Slc7a6 and Slc3a2

871. Amino Acid-Polyamine-Organocation (APC) TCDB:2.A.3.8.15
   l-proline [cytosol] + l-lysinium(1+) [extracellular space] -> l-lysinium(1+) [cytosol] + l-proline [extracellular space]
   Genes: (Slc7a6 or Slc7a9) and Slc3a2

872. Y+LAT2 Utilized transport
   l-lysinium(1+) [cytosol] + sodium [extracellular space] + l-valine [extracellular space] -> l-valine [cytosol] + sodium [cytosol] + l-lysinium(1+) [extracellular space]
   Genes: Slc7a6 and Slc3a2

873. Amino Acid-Polyamine-Organocation (APC) TCDB:2.A.3.8.15
   l-valine [cytosol] + l-lysinium(1+) [extracellular space] -> l-lysinium(1+) [cytosol] + l-valine [extracellular space]
   Genes: (Slc7a6 or Slc7a9) and Slc3a2

874. Amino Acid-Polyamine-Organocation (APC) TCDB:2.A.3.8.1
   l-valine [cytosol] + l-tryptophan [extracellular space] <-> l-tryptophan [cytosol] + l-valine [extracellular space]
   Genes: Slc7a5

875. Amino Acid-Polyamine-Organocation (APC) TCDB:2.A.3.8.1
   l-tyrosine [cytosol] + l-tryptophan [extracellular space] <-> l-tryptophan [cytosol] + l-tyrosine [extracellular space]
   Genes: Slc7a5

876. Y+LAT2 Utilized transport
   l-tryptophan [cytosol] + sodium [extracellular space] + l-tyrosine [extracellular space] -> l-tyrosine [cytosol] + sodium [cytosol] + l-tryptophan [extracellular space]
   Genes: Slc7a6 and Slc3a2

877. Y+LAT2 Utilized transport
   l-tyrosine [cytosol] + sodium [extracellular space] + l-tryptophan [extracellular space] -> l-tryptophan [cytosol] + sodium [cytosol] + l-tyrosine [extracellular space]
   Genes: Slc7a6 and Slc3a2

878. Y+LAT2 Utilized transport
   l-tryptophan [cytosol] + sodium [extracellular space] + l-valine [extracellular space] -> l-valine [cytosol] + sodium [cytosol] + l-tryptophan [extracellular space]
   Genes: Slc7a6 and Slc3a2

879. Y+LAT2 Utilized transport
   l-valine [cytosol] + sodium [extracellular space] + l-tryptophan [extracellular space] -> l-tryptophan [cytosol] + sodium [cytosol] + l-valine [extracellular space]
   Genes: Slc7a6 and Slc3a2

880. Amino Acid-Polyamine-Organocation (APC) TCDB:2.A.3.8.1
   l-valine [cytosol] + l-tyrosine [extracellular space] <-> l-tyrosine [cytosol] + l-valine [extracellular space]
   Genes: Slc7a5

881. Y+LAT2 Utilized transport
   l-tyrosine [cytosol] + sodium [extracellular space] + l-valine [extracellular space] -> l-valine [cytosol] + sodium [cytosol] + l-tyrosine [extracellular space]
   Genes: Slc7a6 and Slc3a2

882. Y+LAT2 Utilized transport
   l-valine [cytosol] + sodium [extracellular space] + l-tyrosine [extracellular space] -> l-tyrosine [cytosol] + sodium [cytosol] + l-valine [extracellular space]
   Genes: Slc7a6 and Slc3a2

883. Y+LAT2 Utilized transport
   l-serine [cytosol] + sodium [extracellular space] + l-valine [extracellular space] -> l-valine [cytosol] + sodium [cytosol] + l-serine [extracellular space]
   Genes: Slc7a6 and Slc3a2

884. Y+LAT2 Utilized transport
   l-valine [cytosol] + sodium [extracellular space] + l-serine [extracellular space] -> l-serine [cytosol] + sodium [cytosol] + l-valine [extracellular space]
   Genes: Slc7a6 and Slc3a2

885. Y+LAT2 Utilized transport
   l-threonine [cytosol] + sodium [extracellular space] + l-valine [extracellular space] -> l-valine [cytosol] + sodium [cytosol] + l-threonine [extracellular space]
   Genes: Slc7a6 and Slc3a2

886. Y+LAT2 Utilized transport
   l-histidine [cytosol] + sodium [extracellular space] + l-threonine [extracellular space] -> l-threonine [cytosol] + sodium [cytosol] + l-histidine [extracellular space]
   Genes: Slc7a6 and Slc3a2

887. Amino Acid-Polyamine-Organocation (APC) TCDB:2.A.3.8.15
   l-threonine [cytosol] + l-lysinium(1+) [extracellular space] -> l-lysinium(1+) [cytosol] + l-threonine [extracellular space]
   Genes: (Slc7a6 or Slc7a9) and Slc3a2

888. Amino Acid-Polyamine-Organocation (APC) TCDB:2.A.3.8.15
   l-threonine [cytosol] + l-argininium(1+) [extracellular space] -> l-argininium(1+) [cytosol] + l-threonine [extracellular space]
   Genes: (Slc7a6 or Slc7a9) and Slc3a2

889. Amino Acid-Polyamine-Organocation (APC) TCDB:2.A.3.8.15
   l-valine [cytosol] + l-argininium(1+) [extracellular space] -> l-argininium(1+) [cytosol] + l-valine [extracellular space]
   Genes: (Slc7a6 or Slc7a9) and Slc3a2

890. 7-Dehydrochenodeoxycholic acid ABC bile acid transporter
   atp c10h12n5o13p3 [cytosol] + h2o [cytosol] + 7-dehydrochenodeoxycholic acid; 7oxo-3alpha-hydroxy-5beta-cholan-24-oic acid [cytosol] -> H+ [cytosol] + phosphate [cytosol] + adp c10h12n5o10p2 [cytosol] + 7-dehydrochenodeoxycholic acid; 7oxo-3alpha-hydroxy-5beta-cholan-24-oic acid [extracellular space]
   Genes: Abcc3 or Abcb11 or Abcc2 or Abcc4

891. 7-Dehydrochenodeoxycholic acid transport via sodium cotransport
   2 sodium [extracellular space] + 7-dehydrochenodeoxycholic acid; 7oxo-3alpha-hydroxy-5beta-cholan-24-oic acid [extracellular space] -> 2 sodium [cytosol] + 7-dehydrochenodeoxycholic acid; 7oxo-3alpha-hydroxy-5beta-cholan-24-oic acid [cytosol]
   Genes: Slc10a1 or Slc10a2

892. 7-Dehydrocholic acid ABC bile acid transporter
   atp c10h12n5o13p3 [cytosol] + h2o [cytosol] + 7-dehydrocholic acid; 7-oxodeoxycholic acid; 7oxo-3alpha,12alpha-dihydroxy-5beta-cholan-24-oic acid [cytosol] -> H+ [cytosol] + phosphate [cytosol] + adp c10h12n5o10p2 [cytosol] + 7-dehydrocholic acid; 7-oxodeoxycholic acid; 7oxo-3alpha,12alpha-dihydroxy-5beta-cholan-24-oic acid [extracellular space]
   Genes: Abcc3 or Abcb11 or Abcc2 or Abcc4

893. 7-Dehydrocholic acid transport via sodium cotransport
   2 sodium [extracellular space] + 7-dehydrocholic acid; 7-oxodeoxycholic acid; 7oxo-3alpha,12alpha-dihydroxy-5beta-cholan-24-oic acid [extracellular space] -> 2 sodium [cytosol] + 7-dehydrocholic acid; 7-oxodeoxycholic acid; 7oxo-3alpha,12alpha-dihydroxy-5beta-cholan-24-oic acid [cytosol]
   Genes: Slc10a1 or Slc10a2

894. Transport by Atb Binding Cassette Transporter ABCc2 into Extracellular Space
   atp c10h12n5o13p3 [cytosol] + h2o [cytosol] + coproporphyrin iii [cytosol] -> H+ [cytosol] + phosphate [cytosol] + adp c10h12n5o10p2 [cytosol] + coproporphyrin iii [extracellular space]
   Genes: Abcc2 or Abcb6

895. Transport by OATP1B Carriers into Extracellular Space
   bicarbonate [cytosol] + coproporphyrin iii [extracellular space] -> bicarbonate [extracellular space] + coproporphyrin iii [cytosol]
   Genes: Slco1b3 or Slco1b3 or Slco2b1

896. calcium (Ca+2) transport out via proton antiport (periplasm)
   H+ [extracellular space] + calcium [cytosol] -> H+ [cytosol] + calcium [extracellular space]
   Genes: Letm1

897. Na+/Ca2+-NH4+ exchange
   ammonium [extracellular space] + 4 sodium [cytosol] + calcium [extracellular space] <-> ammonium [cytosol] + 4 sodium [extracellular space] + calcium [cytosol]
   Genes: Slc24a1 or Slc24a2 or Slc24a3 or Slc24a4 or Slc24a5

898. Ca ATPase
   atp c10h12n5o13p3 [cytosol] + h2o [cytosol] + 2 calcium [cytosol] -> phosphate [cytosol] + H+ [extracellular space] + adp c10h12n5o10p2 [cytosol] + 2 calcium [extracellular space]
   Genes: Atp2b2 or Atp2b4 or Atp2b1 or Atp2b3

899. Coprostanol ABC bile acid transporter
   atp c10h12n5o13p3 [cytosol] + h2o [cytosol] + coprostanol [cytosol] -> H+ [cytosol] + phosphate [cytosol] + adp c10h12n5o10p2 [cytosol] + coprostanol [extracellular space]
   Genes: Abcc3 or Abcb11 or Abcc2 or Abcc4

900. Coprostanol transport via sodium cotransport
   2 sodium [extracellular space] + coprostanol [extracellular space] -> 2 sodium [cytosol] + coprostanol [cytosol]
   Genes: Slc10a1 or Slc10a2

901. Creatine transport (sodium symport) (2:1)
   2 sodium [extracellular space] + creatine cytosol [extracellular space] <-> creatine cytosol [cytosol] + 2 sodium [cytosol]
   Genes: Slc6a8

902. Neurotransmitter:Sodium Symporter (NSS) TCDB:2.A.22.3.4
   creatine cytosol [cytosol] <-> creatine cytosol [extracellular space]
   Genes: Slc6a8

903. Copper transport (uniport)
   copper [extracellular space] -> copper [cytosol]
   Genes: Slc31a2 or Slc31a1

904. Copper ATPase, golgi
   atp c10h12n5o13p3 [cytosol] + h2o [cytosol] + copper [cytosol] -> phosphate [cytosol] + H+ [extracellular space] + adp c10h12n5o10p2 [cytosol] + copper [extracellular space]
   Genes: Atp7a or Atp7b

905. L-cystine/L-glutamate exchanger
   l-glutamate(1-) [cytosol] + l-cystine [extracellular space] <-> l-cystine [cytosol] + l-glutamate(1-) [extracellular space]
   Genes: Slc7a11 and Slc3a2

906. Glutamate extracellular major facillitator
   l-glutamate(1-) [extracellular space] + sodium [extracellular space] -> l-glutamate(1-) [cytosol] + sodium [cytosol]
   Genes: Slc38a6

907. Dopa Transport by Ent4
   H+ [extracellular space] + dopaminium(1+) [extracellular space] <-> H+ [cytosol] + dopaminium(1+) [cytosol]
   Genes: Slc29a3 or Slc29a4

908. Dopamine secretion via secretory vesicle (ATP driven)
   2 atp c10h12n5o13p3 [cytosol] + 2 h2o [cytosol] + 3 dopaminium(1+) [cytosol] -> 2 H+ [cytosol] + 2 phosphate [cytosol] + 2 adp c10h12n5o10p2 [cytosol] + 3 dopaminium(1+) [extracellular space]
   Genes: Slc18a1 or Slc18a2

909. fatty acid transport via diffusion
   eicosatetranoic acid [extracellular space] <-> eicosatetranoic acid [cytosol]
   Genes: Slc27a1 or Slc27a2 or Slc27a3 or Slc27a4 or Slc27a5 or Slc27a6

910. HMR 0359
   atp c10h12n5o13p3 [cytosol] + h2o [cytosol] + eicosatetranoic acid [cytosol] -> H+ [cytosol] + phosphate [cytosol] + adp c10h12n5o10p2 [cytosol] + eicosatetranoic acid [extracellular space]
   Genes: Abca1

911. fatty acid transport via diffusion
   elaidic acid [extracellular space] <-> elaidic acid [cytosol]
   Genes: Slc27a1 or Slc27a2 or Slc27a3 or Slc27a4 or Slc27a5 or Slc27a6

912. ATP-binding Cassette (ABC) TCDB:3.A.1.211.1
   atp c10h12n5o13p3 [cytosol] + h2o [cytosol] + elaidic acid [cytosol] -> H+ [cytosol] + phosphate [cytosol] + adp c10h12n5o10p2 [cytosol] + elaidic acid [extracellular space]
   Genes: Abca1

913. fatty acid electroneutral transport
   sodium [cytosol] + nervonic acid [cytosol] <-> sodium [extracellular space] + nervonic acid [extracellular space]
   Genes: Slc27a3 or Slc27a4 or Slc27a1 or Slc27a2 or Slc27a5 or Slc27a6

914. Transport of 15-Tetracosenoate, Diffusion
   atp c10h12n5o13p3 [cytosol] + h2o [cytosol] + nervonic acid [extracellular space] -> H+ [cytosol] + phosphate [cytosol] + adp c10h12n5o10p2 [cytosol] + nervonic acid [cytosol]
   Genes: Slc27a1 or Slc27a2 or Slc27a3 or Slc27a4 or Slc27a5 or Slc27a6

915. ABC bile acid transporter
   atp c10h12n5o13p3 [cytosol] + h2o [cytosol] + glycocholate [cytosol] -> H+ [cytosol] + phosphate [cytosol] + adp c10h12n5o10p2 [cytosol] + glycocholate [extracellular space]
   Genes: Abcc3 or Abcb11

916. Glycoside-Pentoside-Hexuronide (Gph):Cation Symporter Tcdb:2.A.28.1.1
   sodium [extracellular space] + glycocholate [extracellular space] -> sodium [cytosol] + glycocholate [cytosol]
   Genes: Slc10a1

917. Transport of Bile Acid, Sulfochenodeoxycholate, Active Transport
   atp c10h12n5o13p3 [cytosol] + h2o [cytosol] + sulfochenodeoxycholate [cytosol] -> H+ [cytosol] + phosphate [cytosol] + adp c10h12n5o10p2 [cytosol] + sulfochenodeoxycholate [extracellular space]
   Genes: Abcc3 or Abcc4 or Abcc2 or Abcg2

918. Glycoside-Pentoside-Hexuronide (GPH):Cation Symporter TCDB:2.A.28.1.1
   2 sodium [extracellular space] + sulfochenodeoxycholate [extracellular space] -> 2 sodium [cytosol] + sulfochenodeoxycholate [cytosol]
   Genes: Slc10a1

919. HMR 0191
   tridecanoic acid [extracellular space] <-> tridecanoic acid [cytosol]
   Genes: Slc27a6 or Fabp3 or Slc27a1 or Cd36 or Slc27a3 or LOC100754451 or Fabp1 or Fabp7 or Fabp5 or Slc27a4 or Fabp6 or Fabp4 or Fabp12 or Fabp9

920. HMR 0194
   atp c10h12n5o13p3 [cytosol] + h2o [cytosol] + tridecanoic acid [cytosol] -> H+ [cytosol] + phosphate [cytosol] + adp c10h12n5o10p2 [cytosol] + tridecanoic acid [extracellular space]
   Genes: Abca1

921. HMR 0203
   7z-tetradecenoic acid [extracellular space] <-> 7z-tetradecenoic acid [cytosol]
   Genes: Slc27a6 or Fabp3 or Slc27a1 or Cd36 or Slc27a3 or LOC100754451 or Fabp1 or Fabp7 or Fabp5 or Slc27a4 or Fabp6 or Fabp4 or Fabp12 or Fabp9

922. HMR 0207
   atp c10h12n5o13p3 [cytosol] + h2o [cytosol] + 7z-tetradecenoic acid [cytosol] -> H+ [cytosol] + phosphate [cytosol] + adp c10h12n5o10p2 [cytosol] + 7z-tetradecenoic acid [extracellular space]
   Genes: Abca1

923. HMR 0208
   5z-tetradecenoic acid [extracellular space] <-> 5z-tetradecenoic acid [cytosol]
   Genes: Slc27a6 or Fabp3 or Slc27a1 or Cd36 or Slc27a3 or LOC100754451 or Fabp1 or Fabp7 or Fabp5 or Slc27a4 or Fabp6 or Fabp4 or Fabp12 or Fabp9

924. HMR 0211
   atp c10h12n5o13p3 [cytosol] + h2o [cytosol] + 5z-tetradecenoic acid [cytosol] -> H+ [cytosol] + phosphate [cytosol] + adp c10h12n5o10p2 [cytosol] + 5z-tetradecenoic acid [extracellular space]
   Genes: Abca1

925. HMR 0232
   7z-hexadecenoic acid [extracellular space] <-> 7z-hexadecenoic acid [cytosol]
   Genes: Slc27a6 or Fabp3 or Slc27a1 or Cd36 or Slc27a3 or LOC100754451 or Fabp1 or Fabp7 or Fabp5 or Slc27a4 or Fabp6 or Fabp4 or Fabp12 or Fabp9

926. HMR 0235
   atp c10h12n5o13p3 [cytosol] + h2o [cytosol] + 7z-hexadecenoic acid [cytosol] -> H+ [cytosol] + phosphate [cytosol] + adp c10h12n5o10p2 [cytosol] + 7z-hexadecenoic acid [extracellular space]
   Genes: Abca1

927. HMR 0240
   10z-heptadecenoic acid [extracellular space] <-> 10z-heptadecenoic acid [cytosol]
   Genes: Slc27a6 or Fabp3 or Slc27a1 or Cd36 or Slc27a3 or LOC100754451 or Fabp1 or Fabp7 or Fabp5 or Slc27a4 or Fabp6 or Fabp4 or Fabp12 or Fabp9

928. HMR 0243
   atp c10h12n5o13p3 [cytosol] + h2o [cytosol] + 10z-heptadecenoic acid [cytosol] -> H+ [cytosol] + phosphate [cytosol] + adp c10h12n5o10p2 [cytosol] + 10z-heptadecenoic acid [extracellular space]
   Genes: Abca1

929. HMR 0244
   9z-heptadecenoic acid [extracellular space] <-> 9z-heptadecenoic acid [cytosol]
   Genes: Slc27a6 or Fabp3 or Slc27a1 or Cd36 or Slc27a3 or LOC100754451 or Fabp1 or Fabp7 or Fabp5 or Slc27a4 or Fabp6 or Fabp4 or Fabp12 or Fabp9

930. HMR 0247
   atp c10h12n5o13p3 [cytosol] + h2o [cytosol] + 9z-heptadecenoic acid [cytosol] -> H+ [cytosol] + phosphate [cytosol] + adp c10h12n5o10p2 [cytosol] + 9z-heptadecenoic acid [extracellular space]
   Genes: Abca1

931. HMR 0254
   13z-octadecenoic acid [extracellular space] <-> 13z-octadecenoic acid [cytosol]
   Genes: Slc27a6 or Fabp3 or Slc27a1 or Cd36 or Slc27a3 or LOC100754451 or Fabp1 or Fabp7 or Fabp5 or Slc27a4 or Fabp6 or Fabp4 or Fabp12 or Fabp9

932. HMR 0257
   atp c10h12n5o13p3 [cytosol] + h2o [cytosol] + 13z-octadecenoic acid [cytosol] -> H+ [cytosol] + phosphate [cytosol] + adp c10h12n5o10p2 [cytosol] + 13z-octadecenoic acid [extracellular space]
   Genes: Abca1

933. HMR 0270
   7z-octadecenoic acid [extracellular space] <-> 7z-octadecenoic acid [cytosol]
   Genes: Slc27a6 or Fabp3 or Slc27a1 or Cd36 or Slc27a3 or LOC100754451 or Fabp1 or Fabp7 or Fabp5 or Slc27a4 or Fabp6 or Fabp4 or Fabp12 or Fabp9

934. HMR 0273
   atp c10h12n5o13p3 [cytosol] + h2o [cytosol] + 7z-octadecenoic acid [cytosol] -> H+ [cytosol] + phosphate [cytosol] + adp c10h12n5o10p2 [cytosol] + 7z-octadecenoic acid [extracellular space]
   Genes: Abca1

935. HMR 0278
   nonadecanoic acid [extracellular space] <-> nonadecanoic acid [cytosol]
   Genes: Slc27a6 or Fabp3 or Slc27a1 or Cd36 or Slc27a3 or LOC100754451 or Fabp1 or Fabp7 or Fabp5 or Slc27a4 or Fabp6 or Fabp4 or Fabp12 or Fabp9

936. HMR 0281
   atp c10h12n5o13p3 [cytosol] + h2o [cytosol] + nonadecanoic acid [cytosol] -> H+ [cytosol] + phosphate [cytosol] + adp c10h12n5o10p2 [cytosol] + nonadecanoic acid [extracellular space]
   Genes: Abca1

937. HMR 0288
   13z-eicosenoic acid [extracellular space] <-> 13z-eicosenoic acid [cytosol]
   Genes: Slc27a6 or Fabp3 or Slc27a1 or Cd36 or Slc27a3 or LOC100754451 or Fabp1 or Fabp7 or Fabp5 or Slc27a4 or Fabp6 or Fabp4 or Fabp12 or Fabp9

938. HMR 0291
   atp c10h12n5o13p3 [cytosol] + h2o [cytosol] + 13z-eicosenoic acid [cytosol] -> H+ [cytosol] + phosphate [cytosol] + adp c10h12n5o10p2 [cytosol] + 13z-eicosenoic acid [extracellular space]
   Genes: Abca1

939. HMR 0296
   9z-eicosenoic acid [extracellular space] <-> 9z-eicosenoic acid [cytosol]
   Genes: Slc27a6 or Fabp3 or Slc27a1 or Cd36 or Slc27a3 or LOC100754451 or Fabp1 or Fabp7 or Fabp5 or Slc27a4 or Fabp6 or Fabp4 or Fabp12 or Fabp9

940. HMR 0299
   atp c10h12n5o13p3 [cytosol] + h2o [cytosol] + 9z-eicosenoic acid [cytosol] -> H+ [cytosol] + phosphate [cytosol] + adp c10h12n5o10p2 [cytosol] + 9z-eicosenoic acid [extracellular space]
   Genes: Abca1

941. HMR 0300
   8z,11z-eicosadienoic acid [extracellular space] <-> 8z,11z-eicosadienoic acid [cytosol]
   Genes: Slc27a6 or Fabp3 or Slc27a1 or Cd36 or Slc27a3 or LOC100754451 or Fabp1 or Fabp7 or Fabp5 or Slc27a4 or Fabp6 or Fabp4 or Fabp12 or Fabp9

942. HMR 0303
   atp c10h12n5o13p3 [cytosol] + h2o [cytosol] + 8z,11z-eicosadienoic acid [cytosol] -> H+ [cytosol] + phosphate [cytosol] + adp c10h12n5o10p2 [cytosol] + 8z,11z-eicosadienoic acid [extracellular space]
   Genes: Abca1

943. HMR 0304
   5z,8z,11z-eicosatrienoic acid [extracellular space] <-> 5z,8z,11z-eicosatrienoic acid [cytosol]
   Genes: Slc27a6 or Fabp3 or Slc27a1 or Cd36 or Slc27a3 or LOC100754451 or Fabp1 or Fabp7 or Fabp5 or Slc27a4 or Fabp6 or Fabp4 or Fabp12 or Fabp9

944. HMR 0307
   atp c10h12n5o13p3 [cytosol] + h2o [cytosol] + 5z,8z,11z-eicosatrienoic acid [cytosol] -> H+ [cytosol] + phosphate [cytosol] + adp c10h12n5o10p2 [cytosol] + 5z,8z,11z-eicosatrienoic acid [extracellular space]
   Genes: Abca1

945. HMR 0308
   heneicosanoic acid [extracellular space] <-> heneicosanoic acid [cytosol]
   Genes: Slc27a6 or Fabp3 or Slc27a1 or Cd36 or Slc27a3 or LOC100754451 or Fabp1 or Fabp7 or Fabp5 or Slc27a4 or Fabp6 or Fabp4 or Fabp12 or Fabp9

946. HMR 0311
   atp c10h12n5o13p3 [cytosol] + h2o [cytosol] + heneicosanoic acid [cytosol] -> H+ [cytosol] + phosphate [cytosol] + adp c10h12n5o10p2 [cytosol] + heneicosanoic acid [extracellular space]
   Genes: Abca1

947. HMR 0322
   11z-docosenoic acid [extracellular space] <-> 11z-docosenoic acid [cytosol]
   Genes: Slc27a6 or Fabp3 or Slc27a1 or Cd36 or Slc27a3 or LOC100754451 or Fabp1 or Fabp7 or Fabp5 or Slc27a4 or Fabp6 or Fabp4 or Fabp12 or Fabp9

948. HMR 0325
   atp c10h12n5o13p3 [cytosol] + h2o [cytosol] + 11z-docosenoic acid [cytosol] -> H+ [cytosol] + phosphate [cytosol] + adp c10h12n5o10p2 [cytosol] + 11z-docosenoic acid [extracellular space]
   Genes: Abca1

949. HMR 0326
   tricosanoic acid [extracellular space] <-> tricosanoic acid [cytosol]
   Genes: Slc27a6 or Fabp3 or Slc27a1 or Cd36 or Slc27a3 or LOC100754451 or Fabp1 or Fabp7 or Fabp5 or Slc27a4 or Fabp6 or Fabp4 or Fabp12 or Fabp9

950. HMR 0329
   atp c10h12n5o13p3 [cytosol] + h2o [cytosol] + tricosanoic acid [cytosol] -> H+ [cytosol] + phosphate [cytosol] + adp c10h12n5o10p2 [cytosol] + tricosanoic acid [extracellular space]
   Genes: Abca1

951. HMR 0344
   17z-hexacosenoic acid [extracellular space] <-> 17z-hexacosenoic acid [cytosol]
   Genes: Slc27a6 or Fabp3 or Slc27a1 or Cd36 or Slc27a3 or LOC100754451 or Fabp1 or Fabp7 or Fabp5 or Slc27a4 or Fabp6 or Fabp4 or Fabp12 or Fabp9

952. HMR 0347
   atp c10h12n5o13p3 [cytosol] + h2o [cytosol] + 17z-hexacosenoic acid [cytosol] -> H+ [cytosol] + phosphate [cytosol] + adp c10h12n5o10p2 [cytosol] + 17z-hexacosenoic acid [extracellular space]
   Genes: Abca1

953. HMR 0380
   11z,14z,17z-eicosatrienoic acid [extracellular space] <-> 11z,14z,17z-eicosatrienoic acid [cytosol]
   Genes: Slc27a6 or Fabp3 or Slc27a1 or Cd36 or Slc27a3 or LOC100754451 or Fabp1 or Fabp7 or Fabp5 or Slc27a4 or Fabp6 or Fabp4 or Fabp12 or Fabp9

954. HMR 0383
   atp c10h12n5o13p3 [cytosol] + h2o [cytosol] + 11z,14z,17z-eicosatrienoic acid [cytosol] -> H+ [cytosol] + phosphate [cytosol] + adp c10h12n5o10p2 [cytosol] + 11z,14z,17z-eicosatrienoic acid [extracellular space]
   Genes: Abca1

955. HMR 0384
   13z,16z,19z-docosatrienoic acid [extracellular space] <-> 13z,16z,19z-docosatrienoic acid [cytosol]
   Genes: Slc27a6 or Fabp3 or Slc27a1 or Cd36 or Slc27a3 or LOC100754451 or Fabp1 or Fabp7 or Fabp5 or Slc27a4 or Fabp6 or Fabp4 or Fabp12 or Fabp9

956. HMR 0387
   atp c10h12n5o13p3 [cytosol] + h2o [cytosol] + 13z,16z,19z-docosatrienoic acid [cytosol] -> H+ [cytosol] + phosphate [cytosol] + adp c10h12n5o10p2 [cytosol] + 13z,16z,19z-docosatrienoic acid [extracellular space]
   Genes: Abca1

957. HMR 0388
   10z,13z,16z,19z-docosatetraenoic acid [extracellular space] <-> 10z,13z,16z,19z-docosatetraenoic acid [cytosol]
   Genes: Slc27a6 or Fabp3 or Slc27a1 or Cd36 or Slc27a3 or LOC100754451 or Fabp1 or Fabp7 or Fabp5 or Slc27a4 or Fabp6 or Fabp4 or Fabp12 or Fabp9

958. HMR 0391
   atp c10h12n5o13p3 [cytosol] + h2o [cytosol] + 10z,13z,16z,19z-docosatetraenoic acid [cytosol] -> H+ [cytosol] + phosphate [cytosol] + adp c10h12n5o10p2 [cytosol] + 10z,13z,16z,19z-docosatetraenoic acid [extracellular space]
   Genes: Abca1

959. HMR 0392
   12z,15z,18z,21z-tetracosatetraenoic acid [extracellular space] <-> 12z,15z,18z,21z-tetracosatetraenoic acid [cytosol]
   Genes: Slc27a6 or Fabp3 or Slc27a1 or Cd36 or Slc27a3 or LOC100754451 or Fabp1 or Fabp7 or Fabp5 or Slc27a4 or Fabp6 or Fabp4 or Fabp12 or Fabp9

960. HMR 0395
   atp c10h12n5o13p3 [cytosol] + h2o [cytosol] + 12z,15z,18z,21z-tetracosatetraenoic acid [cytosol] -> H+ [cytosol] + phosphate [cytosol] + adp c10h12n5o10p2 [cytosol] + 12z,15z,18z,21z-tetracosatetraenoic acid [extracellular space]
   Genes: Abca1

961. HMR 0428
   11z,14z-eicosadienoic acid [extracellular space] <-> 11z,14z-eicosadienoic acid [cytosol]
   Genes: Slc27a6 or Fabp3 or Slc27a1 or Cd36 or Slc27a3 or LOC100754451 or Fabp1 or Fabp7 or Fabp5 or Slc27a4 or Fabp6 or Fabp4 or Fabp12 or Fabp9

962. HMR 0431
   atp c10h12n5o13p3 [cytosol] + h2o [cytosol] + 11z,14z-eicosadienoic acid [cytosol] -> H+ [cytosol] + phosphate [cytosol] + adp c10h12n5o10p2 [cytosol] + 11z,14z-eicosadienoic acid [extracellular space]
   Genes: Abca1

963. HMR 0432
   13z,16z-docosadienoic acid [extracellular space] <-> 13z,16z-docosadienoic acid [cytosol]
   Genes: Slc27a6 or Fabp3 or Slc27a1 or Cd36 or Slc27a3 or LOC100754451 or Fabp1 or Fabp7 or Fabp5 or Slc27a4 or Fabp6 or Fabp4 or Fabp12 or Fabp9

964. HMR 0435
   atp c10h12n5o13p3 [cytosol] + h2o [cytosol] + 13z,16z-docosadienoic acid [cytosol] -> H+ [cytosol] + phosphate [cytosol] + adp c10h12n5o10p2 [cytosol] + 13z,16z-docosadienoic acid [extracellular space]
   Genes: Abca1

965. HMR 0436
   10z,13z,16z-docosatriynoic acid [extracellular space] <-> 10z,13z,16z-docosatriynoic acid [cytosol]
   Genes: Slc27a6 or Fabp3 or Slc27a1 or Cd36 or Slc27a3 or LOC100754451 or Fabp1 or Fabp7 or Fabp5 or Slc27a4 or Fabp6 or Fabp4 or Fabp12 or Fabp9

966. HMR 0439
   atp c10h12n5o13p3 [cytosol] + h2o [cytosol] + 10z,13z,16z-docosatriynoic acid [cytosol] -> H+ [cytosol] + phosphate [cytosol] + adp c10h12n5o10p2 [cytosol] + 10z,13z,16z-docosatriynoic acid [extracellular space]
   Genes: Abca1

967. hyocholic acid ABC bile acid transporter
   atp c10h12n5o13p3 [cytosol] + h2o [cytosol] + hyocholic acid; gamma-muricholate [cytosol] -> H+ [cytosol] + phosphate [cytosol] + adp c10h12n5o10p2 [cytosol] + hyocholic acid; gamma-muricholate [extracellular space]
   Genes: Abcc3 or Abcb11 or Abcc3 or Abcc3 or Abcc2

968. hyocholic acid transport via sodium cotransport
   2 sodium [extracellular space] + hyocholic acid; gamma-muricholate [extracellular space] -> 2 sodium [cytosol] + hyocholic acid; gamma-muricholate [cytosol]
   Genes: Slc10a1 or Slc10a2

969. Bile salt transport (hyocholic acid)
   hyocholic acid; gamma-muricholate [cytosol] <-> hyocholic acid; gamma-muricholate [endoplasmic reticulum]

970. Isochenodeoxycholic acid ABC bile acid transporter
   atp c10h12n5o13p3 [cytosol] + h2o [cytosol] + isochenodeoxycholic acid; 3beta,7alpha-dihydroxy-5beta-cholanic acid [cytosol] -> H+ [cytosol] + phosphate [cytosol] + adp c10h12n5o10p2 [cytosol] + isochenodeoxycholic acid; 3beta,7alpha-dihydroxy-5beta-cholanic acid [extracellular space]
   Genes: Abcc3 or Abcb11 or Abcc2 or Abcc4

971. Isochenodeoxycholic acid transport via sodium cotransport
   2 sodium [extracellular space] + isochenodeoxycholic acid; 3beta,7alpha-dihydroxy-5beta-cholanic acid [extracellular space] -> 2 sodium [cytosol] + isochenodeoxycholic acid; 3beta,7alpha-dihydroxy-5beta-cholanic acid [cytosol]
   Genes: Slc10a1 or Slc10a2

972. Isocholic acid ABC bile acid transporter
   atp c10h12n5o13p3 [cytosol] + h2o [cytosol] + isochenodeoxycholic acid; 3beta,7alpha,12alpha-trihydroxy-5beta-cholanic acid [cytosol] -> H+ [cytosol] + phosphate [cytosol] + adp c10h12n5o10p2 [cytosol] + isochenodeoxycholic acid; 3beta,7alpha,12alpha-trihydroxy-5beta-cholanic acid [extracellular space]
   Genes: Abcc3 or Abcb11 or Abcc2 or Abcc4

973. Isocholic acid transport via sodium cotransport
   2 sodium [extracellular space] + isochenodeoxycholic acid; 3beta,7alpha,12alpha-trihydroxy-5beta-cholanic acid [extracellular space] -> 2 sodium [cytosol] + isochenodeoxycholic acid; 3beta,7alpha,12alpha-trihydroxy-5beta-cholanic acid [cytosol]
   Genes: Slc10a1 or Slc10a2

974. Mg influx via ion channel
   magnesium [extracellular space] -> magnesium [cytosol]
   Genes: Trpm6 or Trpm7

975. magnesium efflux, sodium dependent
   sodium [extracellular space] + magnesium [cytosol] -> sodium [cytosol] + magnesium [extracellular space]
   Genes: Slc41a1

976. Transport by ABCa11 into Extracellular Space
   atp c10h12n5o13p3 [cytosol] + h2o [cytosol] + 5,10-methylenetetrahydrofolate [cytosol] -> H+ [cytosol] + phosphate [cytosol] + adp c10h12n5o10p2 [cytosol] + 5,10-methylenetetrahydrofolate [extracellular space]
   Genes: Abcc1 or Abcc2 or Abcc5 or Abcg2

977. Transport by Folr into Extracellular Space
   5,10-methylenetetrahydrofolate [extracellular space] -> 5,10-methylenetetrahydrofolate [cytosol]
   Genes: Folr1

978. Release of Heme into the Blood
   protoheme c34h30fen4o4 [cytosol] -> protoheme c34h30fen4o4 [extracellular space]
   Genes: Slc46a1 or Flvcr1

979. heme transport
   protoheme c34h30fen4o4 [extracellular space] <-> protoheme c34h30fen4o4 [cytosol]
   Genes: Slc46a1 or Lrp1 or Slc48a1 or Flvcr1

980. phosphatidylserine flippase
   atp c10h12n5o13p3 [cytosol] + h2o [cytosol] + phosphatidylserine [extracellular space] -> H+ [cytosol] + phosphate [cytosol] + adp c10h12n5o10p2 [cytosol] + phosphatidylserine [cytosol]
   Genes: Atp8a1 or Atp10a

981. Phosphatidylserine Transport by ABCa1
   atp c10h12n5o13p3 [cytosol] + h2o [cytosol] + phosphatidylserine [cytosol] -> H+ [cytosol] + phosphate [cytosol] + adp c10h12n5o10p2 [cytosol] + phosphatidylserine [extracellular space]
   Genes: Abca1

982. Extracellular Transport of Sphingomyeline, Active Transport
   atp c10h12n5o13p3 [cytosol] + h2o [cytosol] + sphingomyelin betaine [cytosol] -> H+ [cytosol] + phosphate [cytosol] + adp c10h12n5o10p2 [cytosol] + sphingomyelin betaine [extracellular space]
   Genes: Abcb1 or Abcc1

983. SameRxns124
   sphingomyelin betaine [extracellular space] <-> sphingomyelin betaine [cytosol]

984. taurohyocholic acid ABC bile acid transporter
   atp c10h12n5o13p3 [cytosol] + h2o [cytosol] + taurohyocholic acid; n-(3alpha,6alpha,7alpha-trihydroxy-5beta-cholan-24-oyl)taurine [cytosol] -> H+ [cytosol] + phosphate [cytosol] + adp c10h12n5o10p2 [cytosol] + taurohyocholic acid; n-(3alpha,6alpha,7alpha-trihydroxy-5beta-cholan-24-oyl)taurine [extracellular space]
   Genes: Abcc3 or Abcb11 or Abcc3 or Abcc3 or Abcc2

985. taurohyocholic acid transport via sodium cotransport
   2 sodium [extracellular space] + taurohyocholic acid; n-(3alpha,6alpha,7alpha-trihydroxy-5beta-cholan-24-oyl)taurine [extracellular space] -> 2 sodium [cytosol] + taurohyocholic acid; n-(3alpha,6alpha,7alpha-trihydroxy-5beta-cholan-24-oyl)taurine [cytosol]
   Genes: Slc10a1 or Slc10a2

986. Ursocholic acid ABC bile acid transporter
   atp c10h12n5o13p3 [cytosol] + h2o [cytosol] + ursocholic acid; 3alpha,7beta,12alpha-trihydroxy-5beta-cholan-24-oic acid; 3alpha,7beta,12alpha-trihydroxy-5beta-cholanic acid; 7beta-hydroxyisocholic acid; 7-epicholic acid [cytosol] -> H+ [cytosol] + phosphate [cytosol] + adp c10h12n5o10p2 [cytosol] + ursocholic acid; 3alpha,7beta,12alpha-trihydroxy-5beta-cholan-24-oic acid; 3alpha,7beta,12alpha-trihydroxy-5beta-cholanic acid; 7beta-hydroxyisocholic acid; 7-epicholic acid [extracellular space]
   Genes: Abcc3 or Abcb11 or Abcc2 or Abcc4

987. Ursocholic acid transport via sodium cotransport
   2 sodium [extracellular space] + ursocholic acid; 3alpha,7beta,12alpha-trihydroxy-5beta-cholan-24-oic acid; 3alpha,7beta,12alpha-trihydroxy-5beta-cholanic acid; 7beta-hydroxyisocholic acid; 7-epicholic acid [extracellular space] -> 2 sodium [cytosol] + ursocholic acid; 3alpha,7beta,12alpha-trihydroxy-5beta-cholan-24-oic acid; 3alpha,7beta,12alpha-trihydroxy-5beta-cholanic acid; 7beta-hydroxyisocholic acid; 7-epicholic acid [cytosol]
   Genes: Slc10a1 or Slc10a2

988. zinc (Zn+2) transport via ABC system
   atp c10h12n5o13p3 [cytosol] + h2o [cytosol] + zinc [extracellular space] -> H+ [cytosol] + phosphate [cytosol] + adp c10h12n5o10p2 [cytosol] + zinc [cytosol]
   Genes: Abca12

989. Zinc extracellular transport
   zinc [cytosol] -> zinc [extracellular space]
   Genes: Slc30a4 or Slc30a1

990. Zinc (Zn2+)-Iron (Fe2+) Permease (ZIP), TCDB:2.A.55.2.3
   H+ [extracellular space] + zinc [extracellular space] -> H+ [cytosol] + zinc [cytosol]
   Genes: Slc39a12 or Slc39a4 or Slc30a8 or Slc30a10 or Slc39a13 or Slc39a8 or Slc39a14 or Slc11a1 or Slc39a9 or Slc39a6 or Slc39a5 or Slc39a3 or Slc39a11 or Slc39a10 or Slc39a1 or Slc30a9